E. coli iJR904 (bioasp/meneco-pp): Citric Acid Cycle
Organism: an organism or community that the file does not name
7 reactions.
The model file names no subsystems; reactions are grouped by the subsystem or pathway that their identifiers have in BiGG, VMH, KEGG or MetaCyc, so a group may be only a fragment of its pathway.

1. Citrate lyase, EC 4.1.3.6
   Citrate → Acetate + Oxaloacetate  (cytosol)

2. Malate dehydrogenase, EC 1.1.1.299, 1.1.1.37
   mal-L + NAD+ ⇌ H+ + Oxaloacetate + NADH  (cytosol)

3. Fumarase, EC 4.2.1.2
   Fumarate + H2O ⇌ mal-L  (cytosol)

4. Malate dehydrogenase (ubiquinone 8 as acceptor)
   mal-L + Ubiquinone-8 → Ubiquinol-8 + Oxaloacetate  (cytosol)

5. Malate dehydrogenase (menaquinone 8 as acceptor)
   mal-L + Menaquinone 8 → Menaquinol 8 + Oxaloacetate  (cytosol)

6. Fumarate reductase
   Fumarate + Menaquinol 8 → Succinate + Menaquinone 8  (cytosol)

7. Succinyl-CoA synthetase (ADP-forming), EC 6.2.1.5
   ATP C10H12N5O13P3 + CoA + Succinate ⇌ ADP C10H12N5O10P2 + Succinyl-CoA + Phosphate  (cytosol)